Phosphonate and phosphinate metabolism in Staphylococcus aureus subsp. aureus MSHR1132
Subsystem of Path2Models BMID000000141448, a genome-scale metabolic model of Staphylococcus aureus subsp. aureus MSHR1132. It holds 1 reaction and 1 gene.
The model assigns no subsystems; reactions are grouped by the KEGG pathway of their KEGG reaction, so a group may be only a fragment of its pathway. Arrows are two-way because the pipeline did not curate directions.

1. acetyl-CoA:demethylphosphinothricin N-acetyltransferase, EC 2.3.1.-
   H(+) + CoA + N-acetyl demethylphosphinothricin <=> acetyl-CoA(4-) + demethyl-phosphinothricin  (intracellular)
   Genes: SAMSHR1132_RS12460 [SAMSHR1132_23480]
   KEGG R08871